Path2Models BMID000000141394: Biosynthesis of ansamycins
Organism: Yersinia pestis CO92
1 reaction and 3 genes.
The model assigns no subsystems; reactions are grouped by the KEGG pathway of their KEGG reaction, so a group may be only a fragment of its pathway. Arrows are two-way because the pipeline did not curate directions.

1. sedoheptulose-7-phosphate:D-glyceraldehyde-3-phosphate glycolaldehydetransferase, EC 2.2.1.-, 2.2.1.1
   sedoheptulose 7-phosphate(2-) + 1-deoxy-1-imino-D-erythrose 4-phosphate <=> 3-amino-3-deoxy-D-fructose 6-phosphate + D-ribose 5-phosphate  (intracellular)
   Genes: tkt [YPO0926] or YPO_RS17525 [YPO3313] or YPO_RS17530 [YPO3314]
   KEGG R06590

Genes: tkt, YPO_RS17525, YPO_RS17530